Model Exported from COBRA Toolbox (emilpaulitz/PCM): C5-Branched dibasic acid metabolism
Organism: an organism or community that the file does not name
6 reactions and 3 genes.

reaction | equation | compartment | EC | gene rule | PMID
R00226: pyruvate:pyruvate acetaldehydetransferase (decarboxylating); | 2 Pyruvate + H+, proton => 2-Acetolactate + CO2, carbon dioxide | chloroplast | 2.2.1.6 | ATJea_3G44230 | -
R00994: (2R,3S)-3-methylmalate:NAD+ oxidoreductase | NADH + 2 H+, proton + 2-Oxobutanoate + CO2, carbon dioxide => D-erythro-3-Methylmalate + NAD+ | chloroplast | - | ATJea_1G72680 | -
R00994_REV: (2R,3S)-3-methylmalate:NAD+ oxidoreductase (reversible) | D-erythro-3-Methylmalate + NAD+ => NADH + 2 H+, proton + 2-Oxobutanoate + CO2, carbon dioxide | chloroplast | - | ATJea_1G72680 | -
R07399: rxn05109 | H2O, water + Pyruvate + [FA0705] CoA 2:0 [Acetyl coenzyme A] + H+, proton => (R)-2-Methylmalate + CoA | chloroplast | - | - | -
R03896: (R)-2-methylmalate hydro-lyase (2-methylmaleate-forming) | (R)-2-Methylmalate => H2O, water + 2-Methylmaleate | chloroplast | - | ATJea_4G20270 | -
R03898: 2-methylmaleate hydratase; | H2O, water + 2-Methylmaleate => D-erythro-3-Methylmalate | chloroplast | - | ATJea_4G20270 | -